Gut microbiome atlas model msp_0175: Tryptophan metabolism
Organism: Lachnospiraceae bacterium TF01-11 / [Clostridium] sp. CAG:122 (metagenomic species pangenome msp_0175)
8 reactions.
The model file names no subsystems; reactions are grouped by the subsystem or pathway that their identifiers have in BiGG, VMH, KEGG or MetaCyc, so a group may be only a fragment of its pathway.

1. L-Tryotophan indole-lyase (deaminating), EC 4.1.99.1
   H2O + L-Tryptophan => NH3 + Pyruvate + indol  (cytosol)

2. L-Tryptophan:oxygen 2-oxidoreductase(decarboxylating), EC 1.13.12.3
   O2 + L-Tryptophan => H2O + CO2 + Indole-3-acetamide  (cytosol)

3. N-Formylanthranilate amidohydrolase, EC 3.5.1.9
   H2O + Formylanthranilate <=> Formate + H+ + Anthranilate  (cytosol)

4. N-Formyl-L-kynurenine amidohydrolase, EC 3.5.1.9
   H2O + N-Formylkynurenine <=> Formate + H+ + L-Kynurenine  (cytosol)

5. Aryl-formylamine amidohydrolase, EC 3.5.1.9
   H2O + 5-Hydroxy-N-formylkynurenine <=> Formate + H+ + 5-Hydroxykynurenine  (cytosol)

6. Indole-3-acetaldehyde:NAD+ oxidoreductase, EC 1.2.1.3
   H2O + NAD + Indoleacetaldehyde => NADH + 2 H+ + Indoleacetate  (cytosol)

7. 3-Indoleacetonitrile aminohydrolase, EC 3.5.5.1
   2 H2O + 3-Indoleacetonitrile <=> NH3 + Indoleacetate  (cytosol)

8. 5-Hydroxyindoleacetaldehyde:NAD+ oxidoreductase, EC 1.2.1.3
   H2O + NAD + 5-Hydroxyindoleacetaldehyde => NADH + 2 H+ + 5-Hydroxyindoleacetate  (cytosol)